Transport of unknown mechanism in an organism or community that the file does not name
Subsystem of SRR9206224.asm1 (Gibbons-Lab/2021_microbiome_course_data), a genome-scale metabolic model of an organism or community that the file does not name. It holds 3 reactions.
The model file names no subsystems; reactions are grouped by the subsystem or pathway that their identifiers have in BiGG, VMH, KEGG or MetaCyc, so a group may be only a fragment of its pathway.

- Acetamide [extracellular space] → Acetamide [cytosol]. Acetamide transport, extracellular, no gene assigned.
- Biotin [cytosol] ⇌ Biotin [extracellular space]. Release of biotin across the basolatral membrane, no gene assigned.
- 2,3-Dihydroxybenzoate [cytosol] + H+ [cytosol] → 2,3-dihydroxybenzoate [extracellular space]. DH23t, no gene assigned.